beta-Alanine metabolism in an organism or community that the file does not name
Subsystem of Model Exported from COBRA Toolbox (gibbslab/GSMs), a genome-scale metabolic model of an organism or community that the file does not name. It holds 10 reactions and 47 genes.
The model file names no subsystems; reactions are grouped by the subsystem or pathway that their identifiers have in BiGG, VMH, KEGG or MetaCyc, so a group may be only a fragment of its pathway.

reaction | equation | compartment | EC | gene rule | PMID
L-Aspartate 1-carboxy-lyase | L_Aspartate -> CO2 + beta_Alanine | cytosol | - | 102594980 and 102581388 and 102578660 and 102581196 and 102596221 and 102600041 | -
(R)-Pantoate:beta-alanine ligase (AMP-forming) | ATP + beta_Alanine + (R)_Pantoate -> AMP + Diphosphate + Pantothenate | cytosol | - | 102592767 | -
Propanoyl-CoA:(acceptor) 2,3-oxidoreductase | FAD + Propanoyl_CoA <-> Propenoyl_CoA + FADH2 | cytosol | - | 102592751 and 102587144 | -
3-Hydroxypropionyl-CoA hydro-lyase | 3_Hydroxypropionyl_CoA <-> H2O + Propenoyl_CoA | cytosol | - | - | -
rxn02261 | CoA + 3_Hydroxypropanoate <-> H2O + 3_Hydroxypropionyl_CoA | cytosol | - | 102588578 and 102588338 and 102580445 and 102597660 and 102594320 and 102587693 and 102598643 and 102591947 and 102602750 and 102592236 and 102586275 and 102587372 and 102606353 and 102594263 and 102579872 | -
3-Oxopropanoate:NADP+ oxidoreductase (decarboxylating, | NADP+ + CoA + 3_Oxopropanoate <-> H+ + NADPH + CO2 + Acetyl_CoA | cytosol | - | 102600700 and 102584416 | -
1,3-Diaminopropane:oxygen oxidoreductase (deaminating) | H2O + Oxygen + 1,3_Diaminopropane -> NH3 + Hydrogen peroxide + 3_Aminopropanal | cytosol | - | 102591556 and 102600413 and 102605322 and 102584319 and 102586593 and 102578904 and 102580758 and 102586410 and 102603512 and 102583802 and 102581835 | -
beta-Aminopropion aldehyde:NAD+ oxidoreductase | H2O + NAD+ + 3_Aminopropanal -> NADH + H+ + beta_Alanine | cytosol | - | (102591315 and 102591095 and 102587253 and 102601322 and 102588058 and 102597448 and 102594797 and 102596127) or 102598345 | -
Malonyl-CoA carboxy-lyase | Malonyl_CoA -> CO2 + Acetyl_CoA | cytosol | - | 102603404 | -
3-Oxopropanoate:NAD+ oxidoreductase (decarboxylating, | NAD+ + CoA + 3_Oxopropanoate -> NADH + H+ + CO2 + Acetyl_CoA | cytosol | - | 102600700 and 102584416 | -